AGORA2 Streptococcus pneumoniae SP14 BS292: Methionine and cysteine metabolism
Organism: Streptococcus pneumoniae SP14 BS292
20 reactions and 22 genes.

- 5 Methyltetrahydropteroyltri L glutamate + S-Adenosyl-L-homocysteine + proton <=> S-Adenosyl-L-methionine + Tetrahydropteroyltri L glutamate in the cytosol. Methyltransferase (EC 2.1.1.-), encoded by CGSSP14BS292_RS14865.
- S-Adenosyl-L-homocysteine + Water <=> Adenine + S-Ribosyl-L-homocysteine in the cytosol. S-adenosylhomocysteine nucleosidase reversible (EC 3.2.2.9), encoded by CGSSP14BS292_RS19765 and CGSSP14BS292_RS19765.
- S-Ribosyl-L-homocysteine => 4,5-dihydroxy-2,3-pentanedione + L-homocysteine in the cytosol. S-ribosylhomocysteine cleavage enzyme (EC 4.4.1.21), encoded by CGSSP14BS292_RS14535.
- O-Acetyl-L-homoserine + Reduced thioredoxin + thiosulfate(2-) <=> Acetate + proton + L-homocysteine + Sulfite + Oxidized thioredoxin in the cytosol. O-Acetyl-L-homoserine acetate-lyase (EC 2.5.1.49), encoded by CGSSP14BS292_RS16090.
- O-Acetyl-L-serine + Reduced thioredoxin + thiosulfate(2-) <=> Acetate + L-cysteine + proton + Sulfite + Oxidized thioredoxin in the cytosol. cysteine synthase (Thiosulfate) (EC 2.5.1.47), encoded by CGSSP14BS292_RS19015.
- L-cysteine + Water => Hydrogen sulfide + Ammonium + Pyruvate in the cytosol. Cysteine Desulfhydrase (EC 4.4.1.1), encoded by CGSSP14BS292_RS15250.
- O-Acetyl-L-homoserine + Hydrogen sulfide => Acetate + proton + L-homocysteine in the cytosol. O-acetylhomoserine (thiol)-lyase (EC 2.5.1.49), encoded by 497962.4.735.peg or 497962.4.736.peg.
- L-homocysteine + L-serine => L-cystathionine + Water in the cytosol. Cystathionine Beta-Synthase (EC 4.2.1.22), encoded by 497962.4.1386_5.peg.
- L-cystathionine + Water => L-homocysteine + Ammonium + Pyruvate in the cytosol. cystathionine b-lyase (EC 4.4.1.8), encoded by 497962.4.1765_18.peg or 497962.4.547_18.peg.
- 5 Methyltetrahydropteroyltri L glutamate + L-homocysteine => L-methionine + Tetrahydropteroyltri L glutamate in the cytosol. 5 methyltetrahydropteroyltriglutamate homocysteine S methyltransferase (EC 2.1.1.14), encoded by 497962.4.459_18.peg.
- ATP + Water + L-methionine => S-Adenosyl-L-methionine + hydrogenphosphate + Diphosphate in the cytosol. Methionine Adenosyltransferase (EC 2.5.1.6), encoded by CGSSP14BS292_RS15640.
- L-Methionine Sulfoxide + Reduced thioredoxin <=> Water + L-methionine + Oxidized thioredoxin in the cytosol. L-methionine-S-oxide reductase, reversible (EC 1.8.4.13, 1.8.4.14), encoded by CGSSP14BS292_RS16565 or CGSSP14BS292_RS15185.
- L-cysteine + O-Succinyl-L-homoserine <=> L-cystathionine + proton + Succinate in the cytosol. O-succinylhomoserine lyase reversible (EC 4.2.99.9), encoded by CGSSP14BS292_RS20790.
- O-Acetyl-L-serine + Hydrogen sulfide => Acetate + L-cysteine + proton in the cytosol. cysteine synthase (EC 2.5.1.47), encoded by 497962.4.1386_5.peg.
- O-Acetyl-L-homoserine + L-cysteine => Acetate + L-cystathionine + proton in the cytosol. O-Acetyl-L-homoserine succinate-lyase (adding cysteine) (EC 2.5.1.48), encoded by 497962.4.1766.peg.
- Hydrogen sulfide + O-Succinyl-L-homoserine => proton + L-homocysteine + Succinate in the cytosol. O-succinylhomoserine lyase (H2S), irreversible (EC 4.2.99.9), encoded by CGSSP14BS292_RS16090.
- L-homoserine + Succinyl-CoA => Coenzyme A + O-Succinyl-L-homoserine in the cytosol. homoserine O-succinyltransferase (EC 2.3.1.46), encoded by 497962.4.1820.peg.
- Water + O-Succinyl-L-homoserine => 2-Oxobutanoate + proton + Ammonium + Succinate in the cytosol. O-succinylhomoserine lyase (elimination), encoded by CGSSP14BS292_RS20790.
- Acetyl-CoA + L-serine => O-Acetyl-L-serine + Coenzyme A in the cytosol. Serine acetyltransferase (EC 2.3.1.30), encoded by 497962.4.1260_3.peg or 497962.4.462_1.peg.
- L-serine => Ammonium + Pyruvate in the cytosol. L-Serine Ammonia-Lyase Ec:4.3.1.17, encoded by CGSSP14BS292_RS13215 and CGSSP14BS292_RS13210.

Genes: CGSSP14BS292_RS14865, CGSSP14BS292_RS19765, 497962.4.735.peg, 497962.4.736.peg, CGSSP14BS292_RS16090, CGSSP14BS292_RS15250, 497962.4.1386_5.peg, CGSSP14BS292_RS19015, 497962.4.1765_18.peg, 497962.4.547_18.peg, 497962.4.1820.peg, CGSSP14BS292_RS15640, 497962.4.1766.peg, CGSSP14BS292_RS16565, CGSSP14BS292_RS15185, 497962.4.459_18.peg, CGSSP14BS292_RS14535, 497962.4.1260_3.peg, 497962.4.462_1.peg, CGSSP14BS292_RS20790, CGSSP14BS292_RS13215, CGSSP14BS292_RS13210